Sphingolipid metabolism in Escherichia coli KTE50
Subsystem of AGORA2 Escherichia coli KTE50, a genome-scale metabolic model of Escherichia coli KTE50, version 2.01. It holds 10 reactions and 6 genes.

- N-Acetyl-D-galactosaminyl-1,4-beta-N-acetylneuraminyl-2,3-alpha-D- galactosyl-1,4-beta-D-glucosylceramide + H2O <-> N-acetylneuraminate + GA2 in the cytosol. N-Acetyl-D-galactosaminyl-(N-acetylneuraminyl)-D-galactosyl-D-glucosylceramide Hydrolase, encoded by WP_000871518.1.
- beta-D-Galactosyl-1,4-beta-D-glucosylceramide + N-acetylneuraminate <-> alpha-N-acetylneuraminosyl-(2->3)-beta-D-galactosyl-(1->4)-beta-D-glucosylceramide(1-) + H2O in the cytosol. (N-Acetylneuraminyl)-D-galactosyl-D-glucosylceramide hydrolase, encoded by WP_000871518.1.
- beta-D-Galactosyl-1,4-beta-D-glucosylceramide + H2O <-> D-Galactose + D-glucosyl-N-acylsphingosine in the cytosol. beta-D-Galactosyl-1,4-beta-D-glucosylceramide galactohydrolase, encoded by A1S9_RS13415.
- beta-D-Galactosyl-1,4-beta-D-glucosylceramide + H2O <-> beta D-Galactose + D-glucosyl-N-acylsphingosine in the cytosol. beta-D-Galactosyl-1,4-beta-D-glucosylceramide galactohydrolase, encoded by A1S9_RS13415.
- N-acetylneuraminosyl-D-galactosyl-N-acetyl-D-galactosaminyl-(N-acetylneuraminosyl)-D-galactosyl-D-glucosylceramide dianion + H2O -> N-acetylneuraminate + ganglioside GM1 in the cytosol. Sialidase, Cytosol (Neu2), encoded by WP_000871518.1.
- H+ + Palmitoyl-CoA (n-C16:0CoA) + L-serine -> (2S)-1-hydroxy-3-oxooctadecan-2-aminium + CO2 + CoA in the cytosol. Serine C-Palmitoyltransferase (EC 2.3.1.50), encoded by WP_000184828.1.
- N-methylethanolaminium phosphate(1-) + S-Adenosyl-L-methionine <-> Phosphodimethylethanolamine + S-Adenosyl-L-homocysteine + 2 H+ in the cytosol. S-Adenosyl-L-Methionine:Methylethanolamine Phosphate N-Methyltransferase (EC 2.1.1.103), encoded by WP_001547046.1.
- Phosphodimethylethanolamine + S-Adenosyl-L-methionine <-> S-Adenosyl-L-homocysteine + choline phosphate(1-) in the cytosol. S-Adenosyl-L-Methionine:Phosphodimethylethanolamine N-Methyltransferase (EC 2.1.1.103), encoded by WP_001547046.1.
- H2O + sphingomyelin betaine -> choline phosphate(1-) + N-acylsphingosine + H+ in the cytosol. Sphingomyelin Phosphodiesterase (EC 3.1.4.12), encoded by A1S9_RS16075.
- N-acylsphingosine + Phosphatidylcholine -> diglyceride + sphingomyelin betaine in the cytosol. Sphingomyelin Synthase (Homo Sapiens), encoded by WP_000461657.1.